Fatty acid elongation in Shewanella oneidensis (strain MR-1)
Subsystem of Path2Models BMID000000140409, a genome-scale metabolic model of Shewanella oneidensis (strain MR-1). It holds 25 reactions and 11 genes.
The model assigns no subsystems; reactions are grouped by the KEGG pathway of their KEGG reaction, so a group may be only a fragment of its pathway. Arrows are two-way because the pipeline did not curate directions.

reaction | equation | compartment | EC | gene rule | PMID
MNXR343_i: butanoyl-CoA:acetyl-CoA C-butanoyltransferase | CoA + 3-oxohexanoyl-CoA ⇌ acetyl-CoA(4-) + butanoyl-CoA | intracellular | 2.3.1.155, 2.3.1.16, 2.3.1.9 | SO_1677 or SO_0020 or SO_3089 | -
MNXR344_i: Hexanoyl-CoA:acetyl-CoA C-acyltransferase | CoA + 3-oxooctanoyl-CoA ⇌ acetyl-CoA(4-) + hexanoyl-CoA | intracellular | 2.3.1.155, 2.3.1.16, 2.3.1.9 | SO_0020 or SO_3089 | -
MNXR345_i: Octanoyl-CoA:acetyl-CoA C-acyltransferase | CoA + 3-oxodecanoyl-CoA ⇌ acetyl-CoA(4-) + octanoyl-CoA(4-) | intracellular | 2.3.1.155, 2.3.1.16, 2.3.1.9 | SO_0020 or SO_3089 | -
MNXR346_i: Decanoyl-CoA:acetyl-CoA C-acyltransferase | CoA + 3-oxolauroyl-CoA ⇌ acetyl-CoA(4-) + decanoyl-CoA | intracellular | 2.3.1.155, 2.3.1.16, 2.3.1.9 | SO_0020 or SO_3089 | -
MNXR347_i: Lauroyl-CoA:acetyl-CoA C-acyltransferase | CoA + 3-oxotetradecanoyl-CoA ⇌ acetyl-CoA(4-) + lauroyl-CoA(4-) | intracellular | 2.3.1.155, 2.3.1.16, 2.3.1.9 | SO_0020 or SO_3089 | -
MNXR348_i: myristoyl-CoA:acetylCoA C-myristoyltransferase | CoA + 3-oxopalmitoyl-CoA(4-) ⇌ acetyl-CoA(4-) + myristoyl-CoA(4-) | intracellular | 2.3.1.155, 2.3.1.16, 2.3.1.9 | SO_0020 or SO_3089 | -
MNXR15513_i: trans-Tetradec-2-enoyl-CoA reductase | H(+) + NADPH + trans-tetradec-2-enoyl-CoA ⇌ myristoyl-CoA(4-) + NADP(+) | intracellular | 1.3.1.38, 1.3.1.8 | SO_2536 | -
MNXR14765_i: hexadecanoyl-CoA:NADP+ trans-2-oxidoreductase | H(+) + (E)-hexadec-2-enoyl-CoA + NADPH ⇌ NADP(+) + palmitoyl-CoA | intracellular | 1.3.1.38, 1.3.1.8 | SO_2536 | -
MNXR15466_i: trans-Dodec-2-enoyl-CoA reductase | H(+) + NADPH + trans-dodec-2-enoyl-CoA(4-) ⇌ lauroyl-CoA(4-) + NADP(+) | intracellular | 1.3.1.38, 1.3.1.8 | SO_2536 | -
MNXR15771_i: trans-Dec-2-enoyl-CoA reductase | H(+) + trans-dec-2-enoyl-CoA + NADPH ⇌ decanoyl-CoA + NADP(+) | intracellular | 1.3.1.38, 1.3.1.8 | SO_2536 | -
MNXR11079_i: trans-Oct-2-enoyl-CoA reductase | H(+) + NADPH + trans-oct-2-enoyl-CoA ⇌ octanoyl-CoA(4-) + NADP(+) | intracellular | 1.3.1.38, 1.3.1.8 | SO_2536 | -
MNXR11078_i: trans-Hex-2-enoyl-CoA reductase | H(+) + NADPH + trans-hex-2-enoyl-CoA ⇌ NADP(+) + hexanoyl-CoA | intracellular | 1.3.1.38, 1.3.1.8 | SO_2536 | -
MNXR1988_i: Palmitoyl-CoA hydrolase | H2O + palmitoyl-CoA ⇌ H(+) + palmitate + CoA | intracellular | 3.1.2.2, 3.1.2.22 | SO_1912 or SO_2928 or SO_0075 or SO_2581 or SO_3664 | -
MNXR2901_i: (S)-hydroxyhexanoyl-CoA:NAD+ oxidoreductase | H(+) + NADH(2-) + 3-oxohexanoyl-CoA ⇌ (S)-3-hydroxyhexanoyl-CoA + NAD(+) | intracellular | 1.1.1.211, 1.1.1.35 | SO_0021 or SO_3088 | -
MNXR1866_i: (S)-Hydroxyhexanoyl-CoA hydro-lyase | H2O + trans-hex-2-enoyl-CoA ⇌ (S)-3-hydroxyhexanoyl-CoA | intracellular | 4.2.1.-, 4.2.1.17, 4.2.1.74 | SO_0021 or SO_3088 | -
MNXR2902_i: (S)-hydroxyoctanoyl-CoA:NAD+ oxidoreductase | H(+) + NADH(2-) + 3-oxooctanoyl-CoA ⇌ (S)-3-hydroxyoctanoyl-CoA + NAD(+) | intracellular | 1.1.1.211, 1.1.1.35 | SO_0021 or SO_3088 | -
MNXR1867_i: (S)-Hydroxyoctanoyl-CoA hydro-lyase | H2O + trans-oct-2-enoyl-CoA ⇌ (S)-3-hydroxyoctanoyl-CoA | intracellular | 4.2.1.17, 4.2.1.74 | SO_0021 or SO_3088 | -
MNXR2903_i: (S)-hydroxydecanoyl-CoA:NAD+ oxidoreductase | H(+) + NADH(2-) + 3-oxodecanoyl-CoA ⇌ (S)-3-hydroxydecanoyl-CoA + NAD(+) | intracellular | 1.1.1.211, 1.1.1.35 | SO_0021 or SO_3088 | -
MNXR1868_i: (S)-Hydroxydecanoyl-CoA hydro-lyase | H2O + trans-dec-2-enoyl-CoA ⇌ (S)-3-hydroxydecanoyl-CoA | intracellular | 4.2.1.17, 4.2.1.74 | SO_0021 or SO_3088 | -
MNXR2904_i: (S)-3-hydroxydodecanoyl-CoA:NAD+ oxidoreductase | H(+) + NADH(2-) + 3-oxolauroyl-CoA ⇌ (S)-3-hydroxylauroyl-CoA + NAD(+) | intracellular | 1.1.1.211, 1.1.1.35 | SO_0021 or SO_3088 | -
MNXR1869_i: (S)-3-Hydroxydodecanoyl-CoA hydro-lyase | H2O + trans-dodec-2-enoyl-CoA(4-) ⇌ (S)-3-hydroxylauroyl-CoA | intracellular | 4.2.1.17, 4.2.1.74 | SO_0021 or SO_3088 | -
MNXR2905_i: (S)-3-Hydroxytetradecanoyl-CoA:NAD+ oxidoreductase | H(+) + NADH(2-) + 3-oxotetradecanoyl-CoA ⇌ (S)-3-hydroxytetradecanoyl-CoA + NAD(+) | intracellular | 1.1.1.211, 1.1.1.35 | SO_0021 or SO_3088 | -
MNXR1870_i: (S)-3-Hydroxytetradecanoyl-CoA hydro-lyase | H2O + trans-tetradec-2-enoyl-CoA ⇌ (S)-3-hydroxytetradecanoyl-CoA | intracellular | 4.2.1.17, 4.2.1.74 | SO_0021 or SO_3088 | -
MNXR2906_i: (S)-3-Hydroxyhexadecanoyl-CoA:NAD+ oxidoreductase | H(+) + NADH(2-) + 3-oxopalmitoyl-CoA(4-) ⇌ NAD(+) + (S)-3-hydroxypalmitoyl-CoA | intracellular | 1.1.1.211, 1.1.1.35 | SO_0021 or SO_3088 | -
MNXR1871_i: (S)-3-Hydroxyhexadecanoyl-CoA hydro-lyase | H2O + (E)-hexadec-2-enoyl-CoA ⇌ (S)-3-hydroxypalmitoyl-CoA | intracellular | 4.2.1.17, 4.2.1.74 | SO_0021 or SO_3088 | -